Model Exported from COBRA Toolbox (sybirg/S12_gem): NAD/NADP-NADH/NADPH cytosolic interconversion (yeast)
Organism: an organism or community that the file does not name
3 reactions and 5 genes.

- D-glucose-6-phosphate + NADP+ => 6-phospho D-glucono-1,5-lactone + NADPH + H+ in the unknownCompartment1. glucose-6-phosphate dehydrogenase;glucose-6-phosphate 1-dehydrogenase;NADP+-dependent glucose-6-phosphate dehydrogenase, encoded by RPPX_RS00510 or RPPX_RS04015 or RPPX_RS09750.
- NADP+ + D-threo-isocitrate <=> 2-oxoglutarate + CO2 + NADPH in the unknownCompartment1. isocitrate dehydrogenase;NADP-dependent isocitrate dehydrogenase;NADP+-dependent isocitrate dehydrogenase, encoded by RPPX_RS00390.
- ATP + NAD+ => ADP + NADP+ + H+ in the unknownCompartment1. NAD kinase;NAD(+) kinase, encoded by RPPX_RS17410.